Cardiolipin Biosynthesis CL(a-13:0/i-14:0/i-12:0/i-13:0)[rac] (PW398157)

Organism: Homo sapiens
Category: Metabolic

Description
Cardiolipin (CL) is an important component of the inner mitochondrial membrane where it constitutes about 20% of the total lipid composition. It is essential for the optimal function of numerous enzymes that are involved in mitochondrial energy metabolism (Wikipedia). Cardiolipin biosynthesis occurs mainly in the mitochondria, but there also exists an alternative synthesis route for CDP-diacylglycerol that takes place in the endoplasmic reticulum. This second route may supplement this pathway. All membrane-localized enzymes are coloured dark green in the image. First, dihydroxyacetone phosphate (or glycerone phosphate) from glycolysis is used by the cytosolic enzyme glycerol-3-phosphate dehydrogenase [NAD(+)] to synthesize sn-glycerol 3-phosphate. Second, the mitochondrial outer membrane enzyme glycerol-3-phosphate acyltransferase esterifies an acyl-group to the sn-1 position of sn-glycerol 3-phosphate to form 1-acyl-sn-glycerol 3-phosphate (lysophosphatidic acid or LPA). Third, the enzyme 1-acyl-sn-glycerol-3-phosphate acyltransferase converts LPA into phosphatidic acid (PA or 1,2-diacyl-sn-glycerol 3-phosphate) by esterifying an acyl-group to the sn-2 position of the glycerol backbone. PA is then transferred to the inner mitochondrial membrane to continue cardiolipin synthesis. Fourth, magnesium-dependent phosphatidate cytidylyltransferase catalyzes the conversion of PA into CDP-diacylglycerol. Fifth, CDP-diacylglycerol--glycerol-3-phosphate 3-phosphatidyltransferase synthesizes phosphatidylglycerophosphate (PGP). Sixth, phosphatidylglycerophosphatase and protein-tyrosine phosphatase dephosphorylates PGP to form phosphatidylglycerol (PG). Last, cardiolipin synthase catalyzes the synthesis of cardiolipin by transferring a phosphatidyl group from a second CDP-diacylglycerol to PG. It requires a divalent metal cation cofactor.

Reactions among these elements
1. Dihydroxyacetone phosphate + NADH => Glycerol 3-phosphate + NAD; enzyme: Glycerol-3-phosphate dehydrogenase [NAD(+)], cytoplasmic (GPD1)
2. Anteisotridecanoyl-CoA + Glycerol 3-phosphate => Coenzyme A + LysoPA(a-13:0/0:0); enzyme: Glycerol-3-phosphate acyltransferase (GPAM)
3. LysoPA(a-13:0/0:0) + Isotetradecanoyl-CoA => PA(a-13:0/i-14:0) + Coenzyme A; enzyme: 1-Acyl-sn-glycerol-3-phosphate acyltransferase epsilon (AGPAT5)
4. Cytidine triphosphate + PA(a-13:0/i-14:0) => Pyrophosphate + CDP-DG(a-13:0/i-14:0); enzyme: Phosphatidate cytidylyltransferase 2 (CDS2)
5. CDP-DG(a-13:0/i-14:0) + Glycerol 3-phosphate => PGP(a-13:0/i-14:0) + Cytidine monophosphate; enzyme: CDP-diacylglycerol--glycerol-3-phosphate 3-phosphatidyltransferase, mitochondrial (PGS1)

Proteins
Glycerol-3-phosphate dehydrogenase [NAD(+)], cytoplasmic (GPD1, P21695); 1-Acyl-sn-glycerol-3-phosphate acyltransferase epsilon (AGPAT5, Q9NUQ2); Phosphatidate cytidylyltransferase 2 (CDS2, O95674); CDP-diacylglycerol--glycerol-3-phosphate 3-phosphatidyltransferase, mitochondrial (PGS1, Q32NB8); Phosphatidylglycerophosphatase and protein-tyrosine phosphatase 1 (PTPMT1, Q8WUK0); Cardiolipin synthase (CRLS1, Q9UJA2); Glycerol-3-phosphate acyltransferase

Genes in the diagram
GPAM

Metabolites
Anteisotridecanoyl-CoA; CDP-DG(a-13:0/i-14:0); CDP-DG(i-12:0/i-13:0); Coenzyme A; Cytidine monophosphate; Cytidine triphosphate; Dihydroxyacetone phosphate; Glycerol 3-phosphate; Hydrogen Ion; Isotetradecanoyl-CoA; LysoPA(a-13:0/0:0); NAD; NADH; PA(a-13:0/i-14:0); PG(16:0/16:0); PGP(a-13:0/i-14:0); Phosphate; Pyrophosphate; Water

References
PMID 16678169, PMID 21173190, PMID 22409430, PMID 16460752